Cardiolipin Biosynthesis CL(i-12:0/18:2(9Z,11Z)/a-25:0/a-21:0)[rac] (SMP0407214, PW419102)

Organism: Mus musculus
Category: Metabolite Pathway / Metabolic
Propagated by homology from PW359392

Summary
Cardiolipin (CL) is an important component of the inner mitochondrial membrane where it constitutes about 20% of the total lipid composition. It is essential for the optimal function of numerous enzymes that are involved in mitochondrial energy metabolism (Wikipedia). Cardiolipin biosynthesis occurs mainly in the mitochondria, but there also exists an alternative synthesis route for CDP-diacylglycerol that takes place in the endoplasmic reticulum. This second route may supplement this pathway. All membrane-localized enzymes are coloured dark green in the image. First, dihydroxyacetone phosphate (or glycerone phosphate) from glycolysis is used by the cytosolic enzyme glycerol-3-phosphate dehydrogenase [NAD(+)] to synthesize sn-glycerol 3-phosphate. Second, the mitochondrial outer membrane enzyme glycerol-3-phosphate acyltransferase esterifies an acyl-group to the sn-1 position of sn-glycerol 3-phosphate to form 1-acyl-sn-glycerol 3-phosphate (lysophosphatidic acid or LPA). Third, the enzyme 1-acyl-sn-glycerol-3-phosphate acyltransferase converts LPA into phosphatidic acid (PA or 1,2-diacyl-sn-glycerol 3-phosphate) by esterifying an acyl-group to the sn-2 position of the glycerol backbone. PA is then transferred to the inner mitochondrial membrane to continue cardiolipin synthesis. Fourth, magnesium-dependent phosphatidate cytidylyltransferase catalyzes the conversion of PA into CDP-diacylglycerol. Fifth, CDP-diacylglycerol--glycerol-3-phosphate 3-phosphatidyltransferase synthesizes phosphatidylglycerophosphate (PGP). Sixth, phosphatidylglycerophosphatase and protein-tyrosine phosphatase dephosphorylates PGP to form phosphatidylglycerol (PG). Last, cardiolipin synthase catalyzes the synthesis of cardiolipin by transferring a phosphatidyl group from a second CDP-diacylglycerol to PG. It requires a divalent metal cation cofactor.

Reactions among these elements
1. Dihydroxyacetone phosphate + NADH => Glycerol 3-phosphate + NAD; catalyst: Glycerol-3-phosphate dehydrogenase [NAD(+)], cytoplasmic (Gpd1)
2. Isododecanoyl-CoA + Glycerol 3-phosphate => Coenzyme A + LysoPA(i-12:0/0:0); catalyst: Glycerol-3-phosphate acyltransferase
3. LysoPA(i-12:0/0:0) + (9Z,11Z)-Octadecadienoyl-CoA => PA(i-12:0/18:2(9Z,11Z)) + Coenzyme A; catalyst: 1-Acyl-sn-glycerol-3-phosphate acyltransferase epsilon
4. Cytidine triphosphate + PA(i-12:0/18:2(9Z,11Z)) => Pyrophosphate + CDP-DG(i-12:0/18:2(9Z,11Z)); catalyst: Phosphatidate cytidylyltransferase 2
5. CDP-DG(i-12:0/18:2(9Z,11Z)) + Glycerol 3-phosphate => PGP(i-12:0/18:2(9Z,11Z)) + Cytidine monophosphate; catalyst: CDP-diacylglycerol--glycerol-3-phosphate 3-phosphatidyltransferase, mitochondrial

Proteins
Glycerol-3-phosphate dehydrogenase [NAD(+)], cytoplasmic (Gpd1, P13707); Glycerol-3-phosphate dehydrogenase [NAD(+)], cytoplasmic (Gpd1, Q5DTS5); 1-Acyl-sn-glycerol-3-phosphate acyltransferase epsilon (Agpat5, Q9D1E8); 1-acyl-sn-glycerol-3-phosphate acyltransferase epsilon (Agpat5, Q8CGN6); Phosphatidate cytidylyltransferase 2 (Cds2, Q99L43); Phosphatidate cytidylyltransferase 2 (Cds2, Q6NSU1); CDP-diacylglycerol--glycerol-3-phosphate 3-phosphatidyltransferase, mitochondrial (Pgs1, Q8BHF7); CDP-diacylglycerol--glycerol-3-phosphate 3-phosphatidyltransferase, mitochondrial (Pgs1, Q8R4R7); Phosphatidylglycerophosphatase and protein-tyrosine phosphatase 1 (Ptpmt1, Q66GT5); Phosphatidylglycerophosphatase and protein-tyrosine phosphatase 1 (Ptpmt1, Q9D622); Glycerol-3-phosphate acyltransferase; Cardiolipin synthase

Genes in the diagram
Gpam, Crls1

Metabolites
(9Z,11Z)-Octadecadienoyl-CoA; CDP-DG(a-25:0/a-21:0); CDP-DG(i-12:0/18:2(9Z,11Z)); Coenzyme A; Cytidine monophosphate; Cytidine triphosphate; Dihydroxyacetone phosphate; Glycerol 3-phosphate; Hydrogen Ion; Isododecanoyl-CoA; LysoPA(i-12:0/0:0); NAD; NADH; PA(i-12:0/18:2(9Z,11Z)); PG(16:0/16:0); PGP(i-12:0/18:2(9Z,11Z)); Phosphate; Pyrophosphate; Water

References
PMID 3027100, PMID 3755721, PMID 3015943, PMID 1721057, PMID 16682971, PMID 16141072